A KEGG organism pathway
Organism: Streptomyces phytohabitans (Prokaryotes > Bacteria > Actinomycetota > Streptomyces)
The steps and any description are KEGG's general ones. This genome's genes are matched to them by orthology.
Only part of this genome's gene assignments is listed here. (part 2 of 2)

Further reactions
  (1E,4S,5E,7R)-Germacra-1(10),5-dien-11-ol <=> Geosmin. (1E,4S,5E,7R)-Germacra-1(10),5-dien-11-ol + H2O <=> Geosmin + Acetone (R09487, EC 4.1.99.16). Catalysed by germacradienol/geosmin synthase: ABXR15_05345.
  Ultra-long-chain mono-unsaturated trans-2-enoyl-[acyl-carrier protein] <=> Ultra-long-chain mono-unsaturated acyl-[acyl-carrier protein]. Ultra-long-chain mono-unsaturated acyl-[acyl-carrier protein] + NAD+ <=> Ultra-long-chain mono-unsaturated trans-2-enoyl-[acyl-carrier protein] + NADH + H+ (R13269, EC 1.3.1.118). Catalysed by meromycolic acid enoyl-[acyl-carrier protein] reductase: fabI (ABXR15_23140).
  Ultra-long-chain di-unsaturated trans-2-enoyl-[acyl-carrier protein] <=> Ultra-long-chain di-unsaturated acyl-[acyl-carrier protein]. Ultra-long-chain di-unsaturated acyl-[acyl-carrier protein] + NAD+ <=> Ultra-long-chain di-unsaturated trans-2-enoyl-[acyl-carrier protein] + NADH + H+ (R13273, EC 1.3.1.118). Catalysed by meromycolic acid enoyl-[acyl-carrier protein] reductase: fabI.
  Acetate <=> Acetyl-CoA. ATP + Acetate + CoA <=> AMP + Diphosphate + Acetyl-CoA (R00235, EC 6.2.1.1). Catalysed by acetyl-CoA synthetase: acs (ABXR15_11530).
  Acetaldehyde <=> Acetate. Acetaldehyde + NADP+ + H2O <=> Acetate + NADPH + H+ (R00711, EC 1.2.1.-). Catalysed by aldehyde dehydrogenase: adh (ABXR15_00445).
  L-Aspartate <=> Oxaloacetate. L-Aspartate + 2-Oxoglutarate <=> Oxaloacetate + L-Glutamate (R00355, EC 2.6.1.1). Catalysed by aspartate aminotransferase: ABXR15_10010.
  Phosphoenolpyruvate + Glycerone <=> Pyruvate + Glycerone phosphate (R01012, EC 2.7.1.121). Catalysed by phosphoenolpyruvate---glycerone phosphotransferase subunit DhaK: dhaK (ABXR15_00405).
  Pyruvate <=> Phosphoenolpyruvate. ATP + Pyruvate <=> ADP + Phosphoenolpyruvate (R00200, EC 2.7.1.40). Catalysed by pyruvate kinase: pyk (ABXR15_06790), pyk (ABXR15_22215).
  Pyruvate <=> Acetyl-CoA. Pyruvate + CoA + NAD+ <=> Acetyl-CoA + CO2 + NADH + H+ (R00209, EC 1.2.1.104). Catalysed by pyruvate dehydrogenase E1 component: ABXR15_19935; dihydrolipoyl dehydrogenase: lpdA; pyruvate dehydrogenase E2 component (dihydrolipoyllysine-residue acetyltransferase): sucB (ABXR15_21380).
  Pyruvate <=> Acetyl-CoA. 2 Reduced ferredoxin + Acetyl-CoA + CO2 + 2 H+ <=> 2 Oxidized ferredoxin + Pyruvate + CoA (R01196, EC 1.2.7.11). Catalysed by 2-oxoglutarate/2-oxoacid ferredoxin oxidoreductase subunit beta: ABXR15_10215.
  Sinapyl alcohol <=> Syringyl lignin (R03919, EC 1.11.1.21). Catalysed by catalase-peroxidase: katG (ABXR15_20760).
  3,4-Dihydroxy-L-phenylalanine <=> Dopamine. 3,4-Dihydroxy-L-phenylalanine <=> Dopamine + CO2 (R02080, EC 4.1.1.28). Catalysed by aromatic-L-amino-acid/L-tryptophan decarboxylase: ABXR15_02120.
  L-Tyrosine <=> 3-(4-Hydroxyphenyl)pyruvate. L-Tyrosine + 2-Oxoglutarate <=> 3-(4-Hydroxyphenyl)pyruvate + L-Glutamate (R00734, EC 2.6.1.1, 2.6.1.9). Catalysed by aspartate aminotransferase: ABXR15_10010; histidinol-phosphate aminotransferase: hisC, cobC.
  L-Tyrosine <=> Tyramine. L-Tyrosine <=> Tyramine + CO2 (R00736, EC 4.1.1.28). Catalysed by aromatic-L-amino-acid/L-tryptophan decarboxylase: ABXR15_02120.
  Coniferyl alcohol <=> Guaiacyl lignin (R02596, EC 1.11.1.21). Catalysed by catalase-peroxidase: katG.
  4-Coumaryl alcohol <=> p-Hydroxyphenyl lignin (R04007, EC 1.11.1.21). Catalysed by catalase-peroxidase: katG.
  Isopentenyl diphosphate + Geranyl diphosphate <=> 2-cis,6-trans-Farnesyl diphosphate. Geranyl diphosphate + Isopentenyl diphosphate <=> 2-cis,6-trans-Farnesyl diphosphate + Diphosphate (R08528, EC 2.5.1.68). Catalysed by short-chain Z-isoprenyl diphosphate synthase: ABXR15_08235.
  Dimethylallyl diphosphate <=> tRNA containing 6-isopentenyladenosine. Dimethylallyl diphosphate + tRNA adenine <=> Diphosphate + tRNA containing 6-isopentenyladenosine (R01122, EC 2.5.1.75). Catalysed by tRNA dimethylallyltransferase: miaA (ABXR15_05325).
  3-[(1-Carboxyvinyl)oxy]benzoate <=> 6-Amino-6-deoxyfutalosine. S-Adenosyl-L-methionine + 3-[(1-Carboxyvinyl)oxy]benzoate + H2O <=> 6-Amino-6-deoxyfutalosine + L-Methionine + HCO3- (R10667, EC 2.5.1.120). Catalysed by aminodeoxyfutalosine synthase: mqnE (ABXR15_10435).
  Dehypoxanthine futalosine <=> Cyclic dehypoxanthine futalosine. Dehypoxanthine futalosine + S-Adenosyl-L-methionine <=> Cyclic dehypoxanthine futalosine + 5'-Deoxyadenosine + L-Methionine (R08588, EC 1.21.98.1). Catalysed by cyclic dehypoxanthinyl futalosine synthase: mqnC (ABXR15_10355).
  Menaquinone <=> Menaquinol. Menaquinone + H+ + NADH <=> Menaquinol + NAD+ (R02964, EC 1.6.5.2). Catalysed by NAD(P)H dehydrogenase (quinone): wrbA (ABXR15_16315).
  Phylloquinol <=> Phylloquinone. Phylloquinone + NADH + H+ <=> Phylloquinol + NAD+ (R03816, EC 1.6.5.2). Catalysed by NAD(P)H dehydrogenase (quinone): wrbA.
  L-Valine <=> 3-Methyl-2-oxobutanoic acid. L-Valine + Pyruvate <=> 3-Methyl-2-oxobutanoic acid + L-Alanine (R01215, EC 2.6.1.66). Catalysed by alanine-synthesizing transaminase: ABXR15_08385.
  2-Oxoglutarate <=> Succinyl-CoA. 2 Reduced ferredoxin + Succinyl-CoA + CO2 + 2 H+ <=> 2 Oxidized ferredoxin + 2-Oxoglutarate + CoA (R01197, EC 1.2.7.11, 1.2.7.3). Catalysed by 2-oxoglutarate/2-oxoacid ferredoxin oxidoreductase subunit beta: ABXR15_10215.
  2-Oxoglutarate <=> Succinyl-CoA. 2-Oxoglutarate + CoA + NAD+ <=> Succinyl-CoA + CO2 + NADH + H+ (R08549, EC 1.2.1.105). Catalysed by dihydrolipoyl dehydrogenase: lpdA.
  L-Glutamate <=> 2-Oxoglutarate. 2 L-Glutamate + NADP+ <=> L-Glutamine + 2-Oxoglutarate + NADPH + H+ (R00114, EC 1.4.1.13). Catalysed by glutamate synthase (NADPH) large chain: gltB (ABXR15_22170).
  L-Glutamate <=> L-Glutamyl 5-phosphate. ATP + L-Glutamate <=> ADP + L-Glutamyl 5-phosphate (R00239, EC 2.7.2.11). Catalysed by glutamate 5-kinase: proB (ABXR15_19415).
  N-Acetyl-L-glutamate <=> N-Acetyl-L-glutamate 5-phosphate. ATP + N-Acetyl-L-glutamate <=> ADP + N-Acetyl-L-glutamate 5-phosphate (R02649, EC 2.7.2.8). Catalysed by acetylglutamate kinase: argB (ABXR15_25135).
  L-Glutamate + L-Aspartate 4-semialdehyde <=> 2-Oxoglutarate + L-2,4-Diaminobutanoate (R06977, EC 2.6.1.76). Catalysed by diaminobutyrate-2-oxoglutarate transaminase: ectB (ABXR15_22935).
  Uroporphyrinogen I <=> Coproporphyrinogen I. Uroporphyrinogen I <=> Coproporphyrinogen I + 4 CO2 (R04972, EC 4.1.1.37). Catalysed by uroporphyrinogen decarboxylase: hemE.
  Coproporphyrinogen III <=> Coproporphyrin III. Coproporphyrinogen III + 3 Oxygen <=> Coproporphyrin III + 3 Hydrogen peroxide (R04178, EC 1.3.3.15). Catalysed by protoporphyrinogen/coproporphyrinogen III oxidase: hemG.
  3-Phospho-D-glycerate <=> 3-Phosphonooxypyruvate. 3-Phospho-D-glycerate + NAD+ <=> 3-Phosphonooxypyruvate + NADH + H+ (R01513, EC 1.1.1.95). Catalysed by D-3-phosphoglycerate dehydrogenase / 2-oxoglutarate reductase: serA (ABXR15_06345).
  L-Serine <=> O-Phospho-L-serine. O-Phospho-L-serine + H2O <=> L-Serine + Orthophosphate (R00582, EC 3.1.3.3). Catalysed by phosphoserine phosphatase: serB (ABXR15_23175).
  O-Phospho-L-serine <=> 3-Phosphonooxypyruvate. O-Phospho-L-serine + 2-Oxoglutarate <=> 3-Phosphonooxypyruvate + L-Glutamate (R04173, EC 2.6.1.52). Catalysed by phosphoserine aminotransferase: serC (ABXR15_15680).
  L-Cystathionine <=> L-Homocysteine. L-Cystathionine + H2O <=> L-Homocysteine + Ammonia + Pyruvate (R01286, EC 4.4.1.13). Catalysed by cysteine-S-conjugate beta-lyase: ABXR15_19875.
  L-Homocysteine <=> L-Methionine. 5-Methyltetrahydrofolate + L-Homocysteine <=> Tetrahydrofolate + L-Methionine (R00946, EC 2.1.1.13). Catalysed by 5-methyltetrahydrofolate--homocysteine methyltransferase: metH (ABXR15_24775).
  2-(2'-Methylthio)ethylmalic acid <=> 3-(2'-Methylthio)ethylmalic acid (R08620, EC 4.2.1.170). Catalysed by 3-isopropylmalate/(R)-2-methylmalate dehydratase large subunit: leuC.
  L-Homocysteine <=> L-Methionine. 5-Methyltetrahydropteroyltri-L-glutamate + L-Homocysteine <=> Tetrahydropteroyltri-L-glutamate + L-Methionine (R04405, EC 2.1.1.14). Catalysed by 5-methyltetrahydropteroyltriglutamate--homocysteine methyltransferase: metE (ABXR15_06550).
  L-Homocysteine <=> L-Methionine. S-Methyl-L-methionine + L-Homocysteine <=> 2 L-Methionine (R11063, EC 2.1.1.10). Catalysed by homocysteine S-methyltransferase: mmuM (ABXR15_04420).
  D-Glycerate <=> 2-Phospho-D-glycerate. D-Glycerate + ATP <=> 2-Phospho-D-glycerate + ADP (R08572, EC 2.7.1.165). Catalysed by glycerate 2-kinase: ABXR15_03240.
  2-Phospho-D-glycerate <=> Phosphoenolpyruvate. 2-Phospho-D-glycerate <=> Phosphoenolpyruvate + H2O (R00658, EC 4.2.1.11). Catalysed by enolase 1/2/3: eno (ABXR15_16830).
  Ammonia <=> L-Glutamine. L-Glutamine + H2O <=> L-Glutamate + Ammonia (R00256, EC 3.5.1.2, 6.3.5.5). Catalysed by carbamoyl-phosphate synthase large subunit: carB; carbamoyl-phosphate synthase small subunit: carA; phosphoribosylformylglycinamidine synthase subunit PurQ / glutaminase: purQ (ABXR15_14415).
  L-Proline <=> (S)-1-Pyrroline-5-carboxylate. L-Proline + NAD+ <=> (S)-1-Pyrroline-5-carboxylate + NADH + H+ (R01248, EC 1.5.1.2). Catalysed by pyrroline-5-carboxylate reductase: proC (ABXR15_10700).
  L-Proline <=> (S)-1-Pyrroline-5-carboxylate. L-Proline + NADP+ <=> (S)-1-Pyrroline-5-carboxylate + NADPH + H+ (R01251, EC 1.5.1.2). Catalysed by pyrroline-5-carboxylate reductase: proC.
  ATP + Glycerol <=> ADP + sn-Glycerol 3-phosphate (R00847, EC 2.7.1.30). Catalysed by glycerol kinase: glpK (ABXR15_00320), glpK (ABXR15_24760).
  CDP-diacylglycerol <=> Phosphatidylserine. CDP-diacylglycerol + L-Serine <=> CMP + Phosphatidylserine (R01800, EC 2.7.8.8). Catalysed by CDP-diacylglycerol---serine O-phosphatidyltransferase: pssA (ABXR15_03235).
  ADP <=> ATP. ATP + NDP <=> ADP + Nucleoside triphosphate (R00331, EC 2.7.4.6). Catalysed by nucleoside-diphosphate kinase: ndk (ABXR15_19185).
  L-Ornithine <=> L-Glutamate 5-semialdehyde. L-Ornithine + 2-Oxoglutarate <=> L-Glutamate 5-semialdehyde + L-Glutamate (R00667, EC 2.6.1.13). Catalysed by ornithine--oxo-acid transaminase: ABXR15_01945, rocD (ABXR15_04305).
  N-Acetyl-L-glutamate 5-semialdehyde <=> N-Acetyl-L-glutamate 5-phosphate. N-Acetyl-L-glutamate 5-semialdehyde + Orthophosphate + NADP+ <=> N-Acetyl-L-glutamate 5-phosphate + NADPH + H+ (R03443, EC 1.2.1.38). Catalysed by N-acetyl-gamma-glutamyl-phosphate reductase: argC (ABXR15_25125).
  D-Ribulose 5-phosphate <=> D-Xylulose 5-phosphate (R01529, EC 5.1.3.1). Catalysed by ribulose-phosphate 3-epimerase: rpe (ABXR15_25995).
  D-Fructose 1,6-bisphosphate <=> Glycerone phosphate + D-Glyceraldehyde 3-phosphate (R01068, EC 4.1.2.13). Catalysed by fructose-bisphosphate aldolase, class II: fbaA (ABXR15_14235).
  D-Glyceraldehyde 3-phosphate <=> Glycerone phosphate (R01015, EC 5.3.1.1). Catalysed by triosephosphate isomerase (TIM): tpiA (ABXR15_22525).
  D-Glyceraldehyde 3-phosphate <=> 3-Phospho-D-glyceroyl phosphate. D-Glyceraldehyde 3-phosphate + Orthophosphate + NAD+ <=> 3-Phospho-D-glyceroyl phosphate + NADH + H+ (R01061, EC 1.2.1.12). Catalysed by glyceraldehyde 3-phosphate dehydrogenase (phosphorylating): gap (ABXR15_22515).
  D-Glyceraldehyde 3-phosphate + Sedoheptulose 7-phosphate <=> D-Erythrose 4-phosphate + D-Fructose 6-phosphate. Sedoheptulose 7-phosphate + D-Glyceraldehyde 3-phosphate <=> D-Erythrose 4-phosphate + D-Fructose 6-phosphate (R08575, EC 2.2.1.2). Catalysed by transaldolase: tal (ABXR15_22595).
  D-Fructose 6-phosphate <=> D-Fructose 1,6-bisphosphate. D-Fructose 1,6-bisphosphate + H2O <=> D-Fructose 6-phosphate + Orthophosphate (R00762, EC 3.1.3.11). Catalysed by fructose-1,6-bisphosphatase II: glpX (ABXR15_08100).
  2-Oxoadipate <=> Glutaryl-CoA. 2-Oxoadipate + CoA + NAD+ <=> Glutaryl-CoA + CO2 + NADH + H+ (R01933, EC 1.2.1.-). Catalysed by dihydrolipoyl dehydrogenase: lpdA.
  Indole <=> L-Tryptophan. L-Serine + Indole <=> L-Tryptophan + H2O (R00674, EC 4.2.1.20). Catalysed by tryptophan synthase alpha chain: trpA.
  alpha-D-Glucose 6-phosphate <=> beta-D-Glucose 6-phosphate (R02739, EC 5.3.1.9). Catalysed by glucose-6-phosphate isomerase: pgi (ABXR15_22540).
  beta-D-Glucose 6-phosphate <=> D-Glucono-1,5-lactone 6-phosphate. beta-D-Glucose 6-phosphate + NADP+ <=> D-Glucono-1,5-lactone 6-phosphate + NADPH + H+ (R02736, EC 1.1.1.363, 1.1.1.49). Catalysed by glucose-6-phosphate 1-dehydrogenase: zwf (ABXR15_22590).
  D-Glucono-1,5-lactone 6-phosphate <=> 6-Phospho-D-gluconate. D-Glucono-1,5-lactone 6-phosphate + H2O <=> 6-Phospho-D-gluconate (R02035, EC 3.1.1.31). Catalysed by 6-phosphogluconolactonase: pgl (ABXR15_22580); 6-phosphogluconolactonase: ABXR15_12205.
  6-Phospho-D-gluconate <=> D-Ribulose 5-phosphate. 6-Phospho-D-gluconate + NADP+ <=> D-Ribulose 5-phosphate + CO2 + NADPH + H+ (R01528, EC 1.1.1.44). Catalysed by 6-phosphogluconate dehydrogenase: gnd (ABXR15_13315).
  6-Phospho-D-gluconate <=> D-Ribulose 5-phosphate. 6-Phospho-D-gluconate + NAD+ <=> D-Ribulose 5-phosphate + CO2 + NADH + H+ (R10221, EC 1.1.1.343). Catalysed by 6-phosphogluconate dehydrogenase: gnd.
  beta-D-Glucose 6-phosphate <=> D-Glucono-1,5-lactone 6-phosphate. beta-D-Glucose 6-phosphate + NAD+ <=> D-Glucono-1,5-lactone 6-phosphate + NADH + H+ (R10907, EC 1.1.1.363). Catalysed by glucose-6-phosphate 1-dehydrogenase: zwf.
  alpha-D-Glucose 6-phosphate <=> beta-D-Fructose 6-phosphate (R02740, EC 5.3.1.9). Catalysed by glucose-6-phosphate isomerase: pgi.
  alpha-D-Glucose 6-phosphate <=> D-Fructose 6-phosphate (R13199, EC 5.3.1.9). Catalysed by glucose-6-phosphate isomerase: pgi.
  D-Glucose 6-phosphate <=> D-Glucose. ATP + D-Glucose <=> ADP + D-Glucose 6-phosphate (R00299, EC 2.7.1.2). Catalysed by glucokinase: ABXR15_00565.
  D-Gluconic acid <=> 6-Phospho-D-gluconate. ATP + D-Gluconic acid <=> ADP + 6-Phospho-D-gluconate (R01737, EC 2.7.1.12). Catalysed by gluconokinase: ABXR15_09135.
  D-Glucose 6-phosphate <=> D-Fructose 6-phosphate (R00771, EC 5.3.1.9). Catalysed by glucose-6-phosphate isomerase: pgi.
  D-Glucose 6-phosphate <=> 1D-myo-Inositol 3-phosphate (R07324, EC 5.5.1.4). Catalysed by myo-inositol-1-phosphate synthase: ABXR15_01460, ABXR15_02825.
  Starch <=> D-Glucose 1-phosphate. Starch + Orthophosphate <=> Amylose + D-Glucose 1-phosphate (R02111, EC 2.4.1.1). Catalysed by glycogen phosphorylase: glgP (ABXR15_06670); 4-alpha-glucanotransferase: malQ (ABXR15_19040).
  Starch <=> Maltose + Dextrin. Starch <=> Dextrin + Maltose (R02112, EC 3.2.1.1). Catalysed by maltose alpha-D-glucosyltransferase / alpha-amylase: treS (ABXR15_06685).
  Maltodextrin <=> Maltose. Maltodextrin + H2O <=> Maltose (R11262, EC 3.2.1.1). Catalysed by maltose alpha-D-glucosyltransferase / alpha-amylase: treS.
  Succinate <=> Succinyl-CoA. ATP + Succinate + CoA <=> ADP + Orthophosphate + Succinyl-CoA (R00405, EC 6.2.1.5). Catalysed by succinyl-CoA synthetase alpha subunit: sucD (ABXR15_09295); succinyl-CoA synthetase beta subunit: sucC (ABXR15_09300).
  Succinate <=> Fumarate. Quinone + Succinate <=> Hydroquinone + Fumarate (R02164, EC 1.3.5.1). Catalysed by succinate dehydrogenase flavoprotein subunit: ABXR15_08050, sdhA (ABXR15_09175), ABXR15_22040; succinate dehydrogenase iron-sulfur subunit: ABXR15_09180; succinate dehydrogenase cytochrome b subunit: ABXR15_22045.
  Penicillin <=> 6-Aminopenicillanate. Penicillin + H2O <=> Carboxylate + 6-Aminopenicillanate (R02170, EC 3.5.1.11). Catalysed by penicillin G amidase: ABXR15_16390.
  Penicillin <=> Penicilloic acid. Penicillin + H2O <=> Penicilloic acid (R06363, EC 3.5.2.6). Catalysed by beta-lactamase class A: bla (ABXR15_01375).
  AMP <=> ADP. ATP + AMP <=> 2 ADP (R00127, EC 2.7.4.3). Catalysed by adenylate kinase: ABXR15_09775.
  IMP <=> 1-(5'-Phosphoribosyl)-5-formamido-4-imidazolecarboxamide. IMP + H2O <=> 1-(5'-Phosphoribosyl)-5-formamido-4-imidazolecarboxamide (R01127, EC 3.5.4.10). Catalysed by phosphoribosylaminoimidazolecarboxamide formyltransferase / IMP cyclohydrolase: purH (ABXR15_09270).
  Xanthosine 5'-phosphate <=> Xanthine. Xanthosine 5'-phosphate + Diphosphate <=> Xanthine + 5-Phospho-alpha-D-ribose 1-diphosphate (R02142, EC 2.4.2.8). Catalysed by hypoxanthine phosphoribosyltransferase: hpt (ABXR15_11120).
  Xanthosine <=> Xanthine. Xanthosine + Orthophosphate <=> Xanthine + alpha-D-Ribose 1-phosphate (R02297, EC 2.4.2.1). Catalysed by purine-nucleoside phosphorylase: ABXR15_08935.
  Sulfate <=> Adenylyl sulfate. ATP + Sulfate <=> Diphosphate + Adenylyl sulfate (R00529, EC 2.7.7.4). Catalysed by sulfate adenylyltransferase subunit 2: cysD (ABXR15_01090), cysD (ABXR15_03960).
  L-Asparagine <=> L-Aspartate. ATP + L-Aspartate + L-Glutamine + H2O <=> AMP + Diphosphate + L-Asparagine + L-Glutamate (R00578, EC 6.3.5.4). Catalysed by asparagine synthase (glutamine-hydrolysing): ABXR15_01170, ABXR15_01510, ABXR15_09385, asnB (ABXR15_25095).
  5-Phosphoribosylamine <=> 5-Phospho-alpha-D-ribose 1-diphosphate. 5-Phosphoribosylamine + Diphosphate + L-Glutamate <=> L-Glutamine + 5-Phospho-alpha-D-ribose 1-diphosphate + H2O (R01072, EC 2.4.2.14). Catalysed by amidophosphoribosyltransferase: purF (ABXR15_14450).
  beta-D-Glucose <=> beta-D-Glucose 6-phosphate. ATP + beta-D-Glucose <=> ADP + beta-D-Glucose 6-phosphate (R01600, EC 2.7.1.2). Catalysed by glucokinase: ABXR15_00565.
  alpha-D-Glucose <=> alpha-D-Glucose 6-phosphate. ATP + alpha-D-Glucose <=> ADP + alpha-D-Glucose 6-phosphate (R01786, EC 2.7.1.2). Catalysed by glucokinase: ABXR15_00565.
  (S)-3-Hydroxybutanoyl-CoA <=> Acetoacetyl-CoA. (S)-3-Hydroxybutanoyl-CoA + NAD+ <=> Acetoacetyl-CoA + NADH + H+ (R01975, EC 1.1.1.35). Catalysed by 3-hydroxyacyl-CoA dehydrogenase / enoyl-CoA hydratase / 3-hydroxybutyryl-CoA epimerase: ABXR15_02135.
  N-Acetylornithine <=> N-Acetyl-L-glutamate 5-semialdehyde. N-Acetylornithine + 2-Oxoglutarate <=> N-Acetyl-L-glutamate 5-semialdehyde + L-Glutamate (R02283, EC 2.6.1.11). Catalysed by acetylornithine/N-succinyldiaminopimelate aminotransferase: ABXR15_25140.
  (S)-3-Hydroxybutanoyl-CoA <=> Crotonoyl-CoA. (S)-3-Hydroxybutanoyl-CoA <=> Crotonoyl-CoA + H2O (R03026, EC 4.2.1.17). Catalysed by enoyl-CoA hydratase: ABXR15_06625; 3-hydroxyacyl-CoA dehydrogenase / enoyl-CoA hydratase / 3-hydroxybutyryl-CoA epimerase: ABXR15_02135.
  5-Phosphoribosylamine <=> 5'-Phosphoribosylglycinamide. ATP + 5-Phosphoribosylamine + Glycine <=> ADP + Orthophosphate + 5'-Phosphoribosylglycinamide (R04144, EC 6.3.4.13). Catalysed by phosphoribosylamine---glycine ligase: purD (ABXR15_14370).
  5'-Phosphoribosylglycinamide <=> 5'-Phosphoribosyl-N-formylglycinamide. 10-Formyltetrahydrofolate + 5'-Phosphoribosylglycinamide <=> Tetrahydrofolate + 5'-Phosphoribosyl-N-formylglycinamide (R04325, EC 2.1.2.2). Catalysed by phosphoribosylglycinamide formyltransferase 1: purN (ABXR15_09275).
  5'-Phosphoribosyl-N-formylglycinamide <=> 2-(Formamido)-N1-(5'-phosphoribosyl)acetamidine. ATP + 5'-Phosphoribosyl-N-formylglycinamide + L-Glutamine + H2O <=> ADP + Orthophosphate + 2-(Formamido)-N1-(5'-phosphoribosyl)acetamidine + L-Glutamate (R04463, EC 6.3.5.3). Catalysed by phosphoribosylformylglycinamidine synthase subunit PurS: purS (ABXR15_14410); phosphoribosylformylglycinamidine synthase subunit PurQ / glutaminase: purQ; phosphoribosylformylglycinamidine synthase subunit PurL: purL (ABXR15_14420).
  2-(Formamido)-N1-(5'-phosphoribosyl)acetamidine <=> Aminoimidazole ribotide. ATP + 2-(Formamido)-N1-(5'-phosphoribosyl)acetamidine <=> ADP + Orthophosphate + Aminoimidazole ribotide (R04208, EC 6.3.3.1). Catalysed by phosphoribosylformylglycinamidine cyclo-ligase: purM (ABXR15_14455).
  5-Carboxyamino-1-(5-phospho-D-ribosyl)imidazole <=> 1-(5-Phospho-D-ribosyl)-5-amino-4-imidazolecarboxylate (R07405, EC 5.4.99.18). Catalysed by 5-(carboxyamino)imidazole ribonucleotide mutase: purE (ABXR15_17015).
  1-(5'-Phosphoribosyl)-5-amino-4-(N-succinocarboxamide)-imidazole <=> 1-(5'-Phosphoribosyl)-5-amino-4-imidazolecarboxamide. 1-(5'-Phosphoribosyl)-5-amino-4-(N-succinocarboxamide)-imidazole <=> Fumarate + 1-(5'-Phosphoribosyl)-5-amino-4-imidazolecarboxamide (R04559, EC 4.3.2.2). Catalysed by adenylosuccinate lyase: purB (ABXR15_26600).
  1-(5'-Phosphoribosyl)-5-amino-4-imidazolecarboxamide <=> 1-(5'-Phosphoribosyl)-5-formamido-4-imidazolecarboxamide. 10-Formyltetrahydrofolate + 1-(5'-Phosphoribosyl)-5-amino-4-imidazolecarboxamide <=> Tetrahydrofolate + 1-(5'-Phosphoribosyl)-5-formamido-4-imidazolecarboxamide (R04560, EC 2.1.2.3). Catalysed by phosphoribosylaminoimidazolecarboxamide formyltransferase / IMP cyclohydrolase: purH.
  (2S,3S)-3-Hydroxy-2-methylbutanoyl-CoA <=> 2-Methylacetoacetyl-CoA. (2S,3S)-3-Hydroxy-2-methylbutanoyl-CoA + NAD+ <=> 2-Methylacetoacetyl-CoA + NADH + H+ (R04203, EC 1.1.1.35). Catalysed by 3-hydroxyacyl-CoA dehydrogenase / enoyl-CoA hydratase / 3-hydroxybutyryl-CoA epimerase: ABXR15_02135.
  (2S,3S)-3-Hydroxy-2-methylbutanoyl-CoA <=> 2-Methylbut-2-enoyl-CoA. (2S,3S)-3-Hydroxy-2-methylbutanoyl-CoA <=> 2-Methylbut-2-enoyl-CoA + H2O (R04204, EC 4.2.1.17). Catalysed by enoyl-CoA hydratase: ABXR15_06625; 3-hydroxyacyl-CoA dehydrogenase / enoyl-CoA hydratase / 3-hydroxybutyryl-CoA epimerase: ABXR15_02135.
  Butanoyl-CoA <=> Crotonoyl-CoA. Butanoyl-CoA + NADP+ <=> Crotonoyl-CoA + NADPH + H+ (R09738, EC 1.3.1.86). Catalysed by crotonyl-CoA reductase: ccrA (ABXR15_03205).
  Links Very-long-chain acyl-[acyl-carrier protein] and Very-long-chain trans-2-enoyl-[acyl-carrier protein]. Very-long-chain acyl-[acyl-carrier protein] + NAD+ <=> Very-long-chain trans-2-enoyl-[acyl-carrier protein] + NADH + H+ (R13265, EC 1.3.1.118). Catalysed by meromycolic acid enoyl-[acyl-carrier protein] reductase: fabI.
  UDP-glucose <=> D-Glucose 1-phosphate. UTP + D-Glucose 1-phosphate <=> Diphosphate + UDP-glucose (R00289, EC 2.7.7.9). Catalysed by UTP--glucose-1-phosphate uridylyltransferase: galU (ABXR15_16400).
  Sucrose <=> D-Fructose. Sucrose + H2O <=> D-Fructose + D-Glucose (R00801, EC 3.2.1.20). Catalysed by alpha-glucosidase: ABXR15_12115, ABXR15_21165.
  alpha,alpha'-Trehalose 6-phosphate <=> alpha,alpha-Trehalose. alpha,alpha'-Trehalose 6-phosphate + H2O <=> alpha,alpha-Trehalose + Orthophosphate (R02778, EC 3.1.3.12). Catalysed by trehalose 6-phosphate phosphatase: otsB (ABXR15_15445).
  (S)-3-Methyl-2-oxopentanoic acid + Enzyme N6-(lipoyl)lysine <=> [Dihydrolipoyllysine-residue (2-methylpropanoyl)transferase] S-(2-methylbutanoyl)dihydrolipoyllysine + CO2 (R04225, EC 1.2.4.4). Catalysed by 2-oxoisovalerate dehydrogenase E1 component subunit alpha: pdhA (ABXR15_13735).
  Enzyme N6-(dihydrolipoyl)lysine + NAD+ <=> Enzyme N6-(lipoyl)lysine + NADH + H+ (R07618, EC 1.8.1.4). Catalysed by dihydrolipoyl dehydrogenase: lpdA.
  Long-chain acyl-[acyl-carrier protein] + NAD+ <=> Long-chain trans-2-enoyl-[acyl-carrier protein] + NADH + H+ (R13261, EC 1.3.1.118). Catalysed by meromycolic acid enoyl-[acyl-carrier protein] reductase: fabI.

Other genes on the map
  ppdK (ABXR15_19760): pyruvate, orthophosphate dikinase [K01006; EC 2.7.9.1]
  gntD (ABXR15_12570): enduracididine beta-hydroxylase [K20157; EC 1.14.11.40]

The pathway described above: Biosynthesis of secondary metabolites - Streptomyces phytohabitans
KEGG pathway spih01110

Modules complete in this genome
  Valine/isoleucine biosynthesis, pyruvate => valine / 2-oxobutanoate => isoleucine (M00019)
  Riboflavin biosynthesis, plants and bacteria, GTP => riboflavin/FMN/FAD (M00125)
  Histidine biosynthesis, PRPP => histidine (M00026)
  C5 isoprenoid biosynthesis, non-mevalonate pathway (M00096)
  Leucine biosynthesis, 2-oxoisovalerate => 2-oxoisocaproate (M00432)
  Ornithine-ammonia cycle (M00978)
